Ectocarpus_orthofinder (natJimenez/eukaryo_methods): genome-scale metabolic model of an organism or community that the file does not name
File Ectocarpus_orthofinder.sbml in the GitHub repository natJimenez/eukaryo_methods.

The model has 1437 reactions, 1513 metabolites and 698 genes. Metabolites by compartment: cytosol 621, chloroplast 411, mitochondria 267, glyoxysome 61, extra-organism 35, nucleus 31, thylakoid Lumen 30, eyespot 20, Golgi Apparatus 19, flagellum 18.

Subsystems (reactions, genes):
- Glycerolipid metabolism: 224, 33
- Purine metabolism: 90, 57
- Glycerophospholipid metabolism: 56, 26
- Pyrimidine metabolism: 56, 25
- Fatty acid biosynthesis: 52, 12
- Transport, mitochondria: 48, 34
- Fatty acid metabolism: 41, 12
- Transport, chloroplast: 36, 35
- Glycolysis / Gluconeogenesis: 35, 24
- Porphyrin and chlorophyll metabolism: 35, 35
- Transport, extracellular: 33, 19
- Valine, leucine and isoleucine degradation: 32, 20
- Biosynthesis of steroids: 31, 25
- Phenylalanine, tyrosine and tryptophan biosynthesis: 31, 24
- Inositol phosphate metabolism: 30, 14
- Glycine, serine and threonine metabolism: 29, 30
- Arginine and proline metabolism: 29, 24
- Valine, leucine and isoleucine biosynthesis: 27, 17
- Methionine metabolism: 26, 23
- Carbon fixation: 25, 24
- Pyruvate metabolism: 25, 20
- Carotenoid biosynthesis: 21, 9
- Alanine and aspartate metabolism: 20, 17
- N-Glycan biosynthesis: 20, 19
- Glutamate metabolism: 19, 21
- Fatty acid elongation in mitochondria: 18, 5
- Histidine metabolism: 18, 12
- Pantothenate and CoA biosynthesis: 18, 13
- Folate biosynthesis: 16, 8
- Pentose phosphate pathway: 16, 13
- Selenoamino acid metabolism: 16, 11
- TCA cycle: 15, 16
- Butanoate metabolism: 14, 10
- Cysteine metabolism: 14, 13
- Galactose metabolism: 14, 6
- Glyoxylate metabolism: 14, 11
- O-Glycan biosynthesis: 13, 2
- One carbon pool by folate: 13, 10
- Ascorbate and aldarate metabolism: 11, 9
- Biosynthesis of unsaturated fatty acids: 11, 6
- Lysine biosynthesis: 11, 15
- Nicotinate and nicotinamide metabolism: 11, 13
- Vitamin B6 metabolism: 11, 6
- Nitrogen metabolism: 10, 15
- Biotin metabolism: 10, 9
- Starch and sucrose metabolism: 10, 10
- Urea cycle and metabolism of amino groups: 9, 7
- Fructose and mannose metabolism: 9, 11
- Retinol metabolism: 9, 4
- Cysteine and methionine metabolism: 8, 6
- Sulfur metabolism: 8, 12
- Oxidative phosphorylation: 8, 12
- Sphingolipid metabolism: 8, 7
- Transport, glyoxysome: 8, 13
- beta-Alanine metabolism: 7, 15
- Drug metabolism - other enzymes: 6, 6
- Polyamine metabolism: 6, 4
- Riboflavin metabolism: 6, 6
- CO2 fixation: 6, 8
- Amino sugar and nucleotide sugar metabolism: 5, 6
- Glutathione metabolism: 5, 7
- Propanoate metabolism: 5, 7
- Thiamine metabolism: 5, 4
- Cofactor recycling: 3, 5
- Drug metabolism - cytochrome P450: 3, 1
- Tyrosine metabolism: 3, 3
- Callose biosynthesis: 2, 2
- Linoleic acid metabolism: 2, 5
- Transport, nucleus: 2, 5
- Glyoxylate and dicarboxylate metabolism: 1, 5
- High-mannose type N-glycan biosynthesis: 1, 2
- Methane metabolism: 1, 2
- Pentose and glucuronate interconversions: 1, 1
- Reactions with no subsystem: 1, 2
- Terpenoid backbone biosynthesis: 1, 1
- Transport, flagella: 1, 2
- Transport, thylakoid lumen: 1, 2
- Tryptophan metabolism: 1, 1